Benzoate degradation in Escherichia coli 2719100
Subsystem of AGORA2 Escherichia coli 2719100, a genome-scale metabolic model of Escherichia coli 2719100, version 2.01. It holds 3 reactions and 2 genes.

1. 3-oxoadipyl-CoA thiolase (3OXCOAT), EC 2.3.1.174
   Coenzyme A + 3-Oxoadipyl-CoA -> Acetyl-CoA + Succinyl-CoA  (cytosol)

2. 1,2-dihydrodihydroxybenzoate dehydrogenase (BZDIOLDH), EC 1.3.1.25
   cis-1,2-dihydroxycyclohexa-3,5-diene-1-carboxylate + Nicotinamide adenine dinucleotide -> Catechol + Carbon dioxide + proton + Nicotinamide adenine dinucleotide - reduced  (cytosol)
   Genes: WP_000347657.1

3. benzoylformate carboxy-lyase (BZLFCL)
   Benzoylformate + proton <-> Benzaldehyde + Carbon dioxide  (cytosol)
   Genes: EC2719100_RS11900

Genes: WP_000347657.1, EC2719100_RS11900